iJDZ836 (ModelSEED/ModelSEEDDatabase): neurosporaxanthin biosynthesis
Organism: Neurospora crassa OR74A
4 reactions and 4 genes.

- all-trans-lycopene + FAD + H+ → 3,4-didehydrolycopene + FADH2 in the cytosol. RXN-11974, encoded by al-1.
- 3,4-didehydrolycopene → torulene in the cytosol. RXN-11976 (EC 2.5.1.32), encoded by al-2.
- torulene + oxygen → beta-apo-4'-carotenal in the cytosol. RXN-11989, encoded by cao-2.
- beta-apo-4'-carotenal + NAD+ + H2O → neurosporaxanthin + NADH + 2 H+ in the cytosol. RXN-11998, encoded by ylo-1.

Genes: al-2, al-1, ylo-1, cao-2